TRUNC_100 (petemeng/metagenomics-best-practices): L-valine degradation III (oxidative Stickland reaction)
Organism: an organism or community that the file does not name
3 reactions and 1 gene.

1. L-Leucine:2-oxoglutarate aminotransferase (rxn00806_c0), EC 2.6.1.42
   2-Oxoglutarate + L-Leucine <-> L-Glutamate + 4MOP  (cytosol)
   Genes: TRUNC_100__k141_29874_33
   KEGG R01090; MetaNetX MNXR96229

2. L-Valine:2-oxoglutarate aminotransferase (rxn00903_c0), EC 2.6.1.42
   2-Oxoglutarate + L-Valine <-> L-Glutamate + 3-Methyl-2-oxobutanoate  (cytosol)
   Genes: TRUNC_100__k141_29874_33
   KEGG R01214; MetaNetX MNXR96230

3. L-Isoleucine:2-oxoglutarate aminotransferase (rxn01575_c0), EC 2.6.1.42
   2-Oxoglutarate + L-Isoleucine <-> L-Glutamate + 3MOP  (cytosol)
   Genes: TRUNC_100__k141_29874_33
   KEGG R02199; MetaNetX MNXR96228